AGORA2 Streptococcus agalactiae GB00955: Beta-alanine metabolism
Organism: Streptococcus agalactiae GB00955
7 reactions and 11 genes.

1. Aminobutyraldehyde Dehydrogenase, EC 1.2.1.-, 1.2.1.19, 1.2.1.3
   4-Aminobutanal + H2O + NAD+ => 4-Aminobutanoate + 2 H+ + NADH  (cytosol)
   Genes: WP_000323650.1 or (WP_000542448.1 or SAG0369_RS111455)

2. 4-Aminobutyraldehyde:nad[c]+ oxidoreductase, EC 1.2.1.3
   4-Aminobutanal + H2O + NADP+ <=> 4-Aminobutanoate + 2 H+ + NADPH  (cytosol)
   Genes: WP_000323650.1

3. beta-Alanyl-CoA cmmonia-lyase
   beta-Alanyl-CoA <=> H+ + Ammonium + acryloyl-CoA(4-)  (cytosol)
   Genes: SAG0369_RS112035 or WP_000164582.1

4. beta-Alanyl-N(pai)-methyl-L-histidine hydrolase
   Anserine + H2O <=> 3-Methylhistidine + beta-alanine  (cytosol)
   Genes: SAG0369_RS119630

5. N-(D-1-carboxyethyl)-beta-alanine:NAD+ oxidoreductase(beta-alanine-forming)
   beta-Alanopine + H2O + NAD+ <=> beta-alanine + H+ + NADH + Pyruvate  (cytosol)
   Genes: WP_000358401.1 or QOR44_RS06445 [WP_000166043.1] or SAG0369_RS119200

6. N-Acetyl-beta-alanine amidohydrolase
   H2O + N-Acetyl-beta-alanine <=> Acetate + beta-alanine  (cytosol)
   Genes: SAG0369_RS115150 or nagA [WP_000170470.1]

7. Beta-Aminopropion Aldehyde:NAD+ Oxidoreductase
   beta-Aminopropion aldehyde + H2O + NAD+ => beta-alanine + 2 H+ + NADH  (cytosol)
   Genes: WP_000323650.1

Genes: WP_000323650.1, WP_000542448.1, SAG0369_RS111455, SAG0369_RS112035, WP_000164582.1, SAG0369_RS119630, WP_000358401.1, QOR44_RS06445, SAG0369_RS119200, SAG0369_RS115150, nagA